# Metabolic pathways - Nocardioides faecalis (part 6 of 6)
KEGG pathway nfc01100
Organism: Nocardioides faecalis (Prokaryotes > Bacteria > Actinomycetota > Nocardioides)
Projected from a reference pathway through KEGG orthologs, so not all of it need apply to this organism.

## Further reactions
* 3-Hydroxy-9,10-secoandrosta-1,3,5(10)-triene-9,17-dione <=> 3,4-Dihydroxy-9,10-secoandrosta-1,3,5(10)-triene-9,17-dione. 3-Hydroxy-9,10-secoandrosta-1,3,5(10)-triene-9,17-dione + Reduced FMN + Oxygen <=> 3,4-Dihydroxy-9,10-secoandrosta-1,3,5(10)-triene-9,17-dione + FMN + H2O (R09819, EC 1.14.14.12). Catalysed by 3-hydroxy-9,10-secoandrosta-1,3,5(10)-triene-9,17-dione monooxygenase: KG111_01245, KG111_01285, KG111_05670, KG111_05685, KG111_08315, KG111_15385; 3-hydroxy-9,10-secoandrosta-1,3,5(10)-triene-9,17-dione monooxygenase reductase component: KG111_08330, KG111_15365.
* 3,4-Dihydroxy-9,10-secoandrosta-1,3,5(10)-triene-9,17-dione <=> 3-Hydroxy-5,9,17-trioxo-4,5:9,10-disecoandrosta-1(10),2-dien-4-oate. 3,4-Dihydroxy-9,10-secoandrosta-1,3,5(10)-triene-9,17-dione + Oxygen <=> 3-Hydroxy-5,9,17-trioxo-4,5:9,10-disecoandrosta-1(10),2-dien-4-oate (R04597, EC 1.13.11.25). Catalysed by 3,4-dihydroxy-9,10-secoandrosta-1,3,5(10)-triene-9,17-dione 4,5-dioxygenase: KG111_08325, bphC (KG111_15390).
* 3-Hydroxy-5,9,17-trioxo-4,5:9,10-disecoandrosta-1(10),2-dien-4-oate <=> 3-[(3aS,4S,7aS)-7a-Methyl-1,5-dioxo-octahydro-1H-inden-4-yl]propanoate. 3-Hydroxy-5,9,17-trioxo-4,5:9,10-disecoandrosta-1(10),2-dien-4-oate + H2O <=> 3-[(3aS,4S,7aS)-7a-Methyl-1,5-dioxo-octahydro-1H-inden-4-yl]propanoate + (2Z,4Z)-2-Hydroxyhexa-2,4-dienoate (R09883, EC 3.7.1.17). Catalysed by 4,5:9,10-diseco-3-hydroxy-5,9,17-trioxoandrosta-1(10),2-diene-4-oate hydrolase: KG111_01290, KG111_05690, KG111_08320.
* 3-[(3aS,4S,7aS)-7a-Methyl-1,5-dioxo-octahydro-1H-inden-4-yl]propanoate <=> 3-[(3aS,4S,7aS)-7a-Methyl-1,5-dioxo-octahydro-1H-inden-4-yl]propanoyl-CoA. ATP + 3-[(3aS,4S,7aS)-7a-Methyl-1,5-dioxo-octahydro-1H-inden-4-yl]propanoate + CoA <=> AMP + Diphosphate + 3-[(3aS,4S,7aS)-7a-Methyl-1,5-dioxo-octahydro-1H-inden-4-yl]propanoyl-CoA (R10769, EC 6.2.1.41). Catalysed by HIP---CoA ligase: KG111_08350.
* Thymine <=> Thymidine. Thymidine + Orthophosphate <=> Thymine + 2-Deoxy-D-ribose 1-phosphate (R01570, EC 2.4.2.2, 2.4.2.4). Catalysed by thymidine phosphorylase: KG111_14295; purine/pyrimidine-nucleoside phosphorylase: KG111_03285.
* Thymidine <=> dTMP. ATP + Thymidine <=> ADP + dTMP (R01567, EC 2.7.1.21). Catalysed by thymidine kinase: KG111_06620.
* dTTP <=> dTMP. dTTP + H2O <=> dTMP + Diphosphate (R11323, EC 3.6.1.-). Catalysed by nucleoside triphosphate pyrophosphatase: maf.
* 3-Hydroxypimeloyl-CoA <=> 3-Oxopimeloyl-CoA. 3-Hydroxypimeloyl-CoA + NAD+ <=> 3-Oxopimeloyl-CoA + NADH + H+ (R05305, EC 1.1.1.35). Catalysed by 3-hydroxyacyl-CoA dehydrogenase / enoyl-CoA hydratase / 3-hydroxybutyryl-CoA epimerase: KG111_00325.
* Biotin <=> Biotinyl-5'-AMP. ATP + Biotin <=> Diphosphate + Biotinyl-5'-AMP (R01074, EC 6.3.4.15). Catalysed by BirA family transcriptional regulator, biotin operon repressor / biotin---[acetyl-CoA-carboxylase] ligase: KG111_03980.
* Biotinyl-5'-AMP <=> Holo-[carboxylase]. Biotinyl-5'-AMP + Apo-[carboxylase] <=> AMP + Holo-[carboxylase] (R05145, EC 6.3.4.15). Catalysed by BirA family transcriptional regulator, biotin operon repressor / biotin---[acetyl-CoA-carboxylase] ligase: KG111_03980.
* Allantoate <=> (S)-Ureidoglycine. Allantoate + H2O <=> (S)-Ureidoglycine + Ammonia + CO2 (R02423, EC 3.5.3.9). Catalysed by allantoate deiminase: KG111_13910.
* HCO3- <=> CO2. HCO3- + H+ <=> CO2 + H2O (R10092, EC 4.2.1.1). Catalysed by carbonic anhydrase: KG111_06585.
* (S)-Ureidoglycine <=> Glycine. (S)-Ureidoglycine + Glyoxylate <=> Glycine + Oxalureate (R10908, EC 2.6.1.112). Catalysed by (S)-ureidoglycine---glyoxylate transaminase: KG111_13905.
* alpha-Maltose 1-phosphate <=> Amylose. alpha-Maltose 1-phosphate + Amylose(n) <=> Orthophosphate + Amylose(n+2) (R09994, EC 2.4.99.16). Catalysed by starch synthase (maltosyl-transferring): KG111_05545.
* Starch <=> Dextrin. Starch <=> Dextrin + Maltose (R02112, EC 3.2.1.1). Catalysed by maltose alpha-D-glucosyltransferase / alpha-amylase: treS (KG111_05540).
* Maltodextrin <=> Maltose. Maltodextrin + H2O <=> Maltose (R11262, EC 3.2.1.1). Catalysed by maltose alpha-D-glucosyltransferase / alpha-amylase: treS.
* Maltose <=> D-Glucose. Maltose + H2O <=> 2 D-Glucose (R00028, EC 3.2.1.20). Catalysed by alpha-glucosidase: KG111_02555.
* Maltose <=> alpha,alpha-Trehalose (R01557, EC 5.4.99.16). Catalysed by maltose alpha-D-glucosyltransferase / alpha-amylase: treS.
* Maltose <=> alpha-Maltose 1-phosphate. ATP + Maltose <=> ADP + alpha-Maltose 1-phosphate (R09945, EC 2.7.1.175). Catalysed by maltokinase: KG111_05535.
* Tetrahydrobiopterin <=> 4a-Hydroxytetrahydrobiopterin. L-Phenylalanine + Tetrahydrobiopterin + Oxygen <=> L-Tyrosine + 4a-Hydroxytetrahydrobiopterin (R07211, EC 1.14.16.1). Catalysed by phenylalanine-4-hydroxylase: KG111_11925.
* 4a-Hydroxytetrahydrobiopterin <=> Dihydrobiopterin. 4a-Hydroxytetrahydrobiopterin <=> Dihydrobiopterin + H2O (R04734, EC 4.2.1.96). Catalysed by 4a-hydroxytetrahydrobiopterin dehydratase: KG111_17660.
* Tetrahydrobiopterin <=> 7,8-Dihydrobiopterin. Tetrahydrobiopterin + NADP+ <=> 7,8-Dihydrobiopterin + NADPH + H+ (R11765, EC 1.5.1.3). Catalysed by dihydrofolate reductase: KG111_07345.
* Naringenin <=> Naringenin 7-O-beta-D-glucoside. Naringenin 7-O-beta-D-glucoside + H2O <=> Naringenin + beta-D-Glucose (R13081, EC 3.2.1.21). Catalysed by beta-glucosidase: KG111_09755; beta-glucosidase: KG111_15465, KG111_17465, KG111_17470.
* L-2,4-Diaminobutanoate <=> 1,3-Diaminopropane. L-2,4-Diaminobutanoate <=> 1,3-Diaminopropane + CO2 (R07650, EC 4.1.1.86). Catalysed by L-2,4-diaminobutyrate decarboxylase: KG111_00640.
* (S)-4-Hydroxymandelonitrile <=> Dhurrin. Dhurrin + H2O <=> (S)-4-Hydroxymandelonitrile + beta-D-Glucose (R10035, EC 3.2.1.21). Catalysed by beta-glucosidase: KG111_09755; beta-glucosidase: KG111_15465, KG111_17465, KG111_17470.
* Sphinganine 1-phosphate <=> Ethanolamine phosphate. Sphinganine 1-phosphate <=> Ethanolamine phosphate + Hexadecanal (R02464, EC 4.1.2.27). Catalysed by sphinganine-1-phosphate aldolase: KG111_03485.
* Reduced FMN <=> FMN. Reduced FMN + NADP+ <=> FMN + NADPH + H+ (R05706, EC 1.5.1.38). Catalysed by FMN reductase: KG111_09025.
* 5-Oxoproline <=> L-Glutamate. ATP + 5-Oxoproline + 2 H2O <=> ADP + Orthophosphate + L-Glutamate (R00251, EC 3.5.2.9). Catalysed by 5-oxoprolinase (ATP-hydrolysing) subunit A: KG111_11405.
* Propanoate <=> Propanoyl-CoA. ATP + Propanoate + CoA <=> AMP + Diphosphate + Propanoyl-CoA (R00925, EC 6.2.1.1). Catalysed by acetyl-CoA synthetase: acs.
* Propanoate <=> Propanoyl phosphate. ATP + Propanoate <=> ADP + Propanoyl phosphate (R01353, EC 2.7.2.1). Catalysed by acetate kinase: KG111_04030.
* D-Tagatose 6-phosphate <=> D-Tagatose 1,6-bisphosphate. D-Tagatose 6-phosphate + ATP <=> D-Tagatose 1,6-bisphosphate + ADP (R03236, EC 2.7.1.11). Catalysed by ATP-dependent phosphofructokinase / diphosphate-dependent phosphofructokinase: KG111_10985.
* myo-Inositol 4-phosphate <=> myo-Inositol. myo-Inositol 4-phosphate + H2O <=> myo-Inositol + Orthophosphate (R01186, EC 3.1.3.25). Catalysed by myo-inositol-1(or 4)-monophosphatase: KG111_10405.
* 4-Aminobutyraldehyde <=> 4-Aminobutanoate. 4-Aminobutyraldehyde + NADP+ + H2O <=> 4-Aminobutanoate + NADPH + H+ (R01986, EC 1.2.1.3). Catalysed by aldehyde dehydrogenase (NAD+): KG111_02640, KG111_03705, KG111_14665.
* 4-Aminobutyraldehyde <=> 4-Aminobutanoate. 4-Aminobutyraldehyde + NAD+ + H2O <=> 4-Aminobutanoate + NADH + H+ (R02549, EC 1.2.1.3). Catalysed by aldehyde dehydrogenase (NAD+): KG111_02640, KG111_03705, KG111_14665.
* 3,4-Dihydroxymandelaldehyde <=> 3,4-Dihydroxyphenylethyleneglycol. 3,4-Dihydroxyphenylethyleneglycol + NAD+ <=> 3,4-Dihydroxymandelaldehyde + NADH + H+ (R04880, EC 1.1.1.1). Catalysed by alcohol dehydrogenase, propanol-preferring: KG111_07885, KG111_14640.
* Creatinine <=> Creatine. Creatinine + H2O <=> Creatine (R01884, EC 3.5.2.10). Catalysed by creatinine amidohydrolase: KG111_17820.
* N-Methylhydantoin <=> N-Carbamoylsarcosine. ATP + N-Methylhydantoin + 2 H2O <=> ADP + Orthophosphate + N-Carbamoylsarcosine (R03187, EC 3.5.2.14). Catalysed by N-methylhydantoinase A: KG111_00830; N-methylhydantoinase B: KG111_00825.
* 3'-Phosphoadenylyl sulfate <=> Adenylyl sulfate. 3'-Phosphoadenylyl sulfate + H2O <=> Adenylyl sulfate + Orthophosphate (R00508, EC 3.1.3.7). Catalysed by 3'(2'), 5'-bisphosphate nucleotidase: KG111_15145.
* UDP-L-arabinose <=> UDP-L-arabinofuranose (R09009, EC 5.4.99.9). Catalysed by UDP-galactopyranose mutase: glf.
* sn-Glycerol 3-phosphate <=> Glycerol. sn-Glycerol 3-phosphate + H2O <=> Glycerol + Orthophosphate (R00841, EC 3.1.3.21). Catalysed by glycerol-1-phosphatase: KG111_09900.
* sn-Glycerol 3-phosphate <=> Glycerone phosphate. sn-Glycerol 3-phosphate + NAD+ <=> Glycerone phosphate + NADH + H+ (R00842, EC 1.1.1.94). Catalysed by glycerol-3-phosphate dehydrogenase (NAD(P)+): KG111_05155.
* sn-Glycerol 3-phosphate <=> Glycerone phosphate. sn-Glycerol 3-phosphate + NADP+ <=> Glycerone phosphate + NADPH + H+ (R00844, EC 1.1.1.94). Catalysed by glycerol-3-phosphate dehydrogenase (NAD(P)+): KG111_05155.
* sn-Glycerol 3-phosphate <=> Glycerol. ATP + Glycerol <=> ADP + sn-Glycerol 3-phosphate (R00847, EC 2.7.1.30). Catalysed by glycerol kinase: glpK (KG111_08910).
* sn-Glycerol 3-phosphate <=> Glycerone phosphate. sn-Glycerol 3-phosphate + FAD <=> Glycerone phosphate + FADH2 (R00848, EC 1.1.5.3). Catalysed by glycerol-3-phosphate dehydrogenase: KG111_08915.
* 1,2-Diacyl-sn-glycerol <=> Phosphatidate. ATP + 1,2-Diacyl-sn-glycerol <=> ADP + Phosphatidate (R02240, EC 2.7.1.107). Catalysed by diacylglycerol kinase (ATP): KG111_09340.
* Phytic acid <=> D-myo-Inositol 1,2,4,5,6-pentakisphosphate. Phytic acid + H2O <=> D-myo-Inositol 1,2,4,5,6-pentakisphosphate + Orthophosphate (R03371, EC 3.1.3.8). Catalysed by 3-phytase: KG111_03940.
* Taurocholate <=> Cholic acid. Taurocholate + H2O <=> Cholic acid + Taurine (R02797, EC 3.5.1.24). Catalysed by choloylglycine hydrolase: bsh (KG111_07030).
* Glycocholate <=> Cholic acid. Glycocholate + H2O <=> Cholic acid + Glycine (R05835, EC 3.5.1.24). Catalysed by choloylglycine hydrolase: bsh.
* CDP-diacylglycerol <=> Phosphatidylglycerophosphate. CDP-diacylglycerol + sn-Glycerol 3-phosphate <=> CMP + Phosphatidylglycerophosphate (R01801, EC 2.7.8.5). Catalysed by CDP-diacylglycerol---glycerol-3-phosphate 3-phosphatidyltransferase: pgsA (KG111_07405).
* CDP-diacylglycerol + Phosphatidylglycerol <=> Cardiolipin. Phosphatidylglycerol + CDP-diacylglycerol <=> Cardiolipin + CMP (R02030, EC 2.7.8.41). Catalysed by cardiolipin synthase (CMP-forming): KG111_09610.
* Cardiolipin <=> Phosphatidylglycerol. 2 Phosphatidylglycerol <=> Cardiolipin + Glycerol (R07390, EC 2.7.8.-). Catalysed by cardiolipin synthase A/B: KG111_10220, cls (KG111_11910).
* D-Glucose 6-phosphate <=> D-Glucose. ATP + D-Glucose <=> ADP + D-Glucose 6-phosphate (R00299, EC 2.7.1.2). Catalysed by glucokinase: KG111_11025, KG111_11030.
* D-Glucose 6-phosphate <=> D-Fructose 6-phosphate (R00771, EC 5.3.1.9). Catalysed by glucose-6-phosphate isomerase: pgi.
* D-Glucose 6-phosphate <=> 1D-myo-Inositol 3-phosphate (R07324, EC 5.5.1.4). Catalysed by myo-inositol-1-phosphate synthase: KG111_18010.
* Glutathione <=> Cys-Gly. Glutathione + H2O <=> Cys-Gly + L-Glutamate (R00494, EC 3.4.19.13). Catalysed by gamma-glutamyltranspeptidase / glutathione hydrolase: ggt (KG111_03170).
* Cys-Gly <=> Glycine + L-Cysteine. Cys-Gly + H2O <=> L-Cysteine + Glycine (R00899, EC 3.4.11.1, 3.4.11.2). Catalysed by leucyl aminopeptidase: KG111_07320, KG111_12550; aminopeptidase N: pepN (KG111_09495), pepN (KG111_12865).
* Glutathione <=> (5-L-Glutamyl)-L-amino acid. Glutathione + L-Amino acid <=> Cys-Gly + (5-L-Glutamyl)-L-amino acid (R01262, EC 2.3.2.2). Catalysed by gamma-glutamyltranspeptidase / glutathione hydrolase: ggt.
* R-S-Glutathione <=> R-S-Cysteinylglycine. R-S-Glutathione + H2O <=> R-S-Cysteinylglycine + L-Glutamate (R03916, EC 2.3.2.2). Catalysed by gamma-glutamyltranspeptidase / glutathione hydrolase: ggt.
* R-S-Cysteinylglycine <=> S-Substituted L-cysteine. R-S-Cysteinylglycine + H2O <=> S-Substituted L-cysteine + Glycine (R04951, EC 3.4.11.1, 3.4.11.2). Catalysed by leucyl aminopeptidase: KG111_07320, KG111_12550; aminopeptidase N: pepN.
* Glutathione disulfide <=> Glutathione. Hydrogen peroxide + 2 Glutathione <=> Glutathione disulfide + 2 H2O (R00274, EC 1.11.1.9). Catalysed by glutathione peroxidase: KG111_00255, KG111_00330.
* L-Asparagine <=> L-Aspartate. L-Asparagine + H2O <=> L-Aspartate + Ammonia (R00485, EC 3.5.1.1). Catalysed by L-asparaginase: KG111_14975.
* ITP <=> IMP. ITP + H2O <=> IMP + Diphosphate (R00720, EC 3.6.1.66). Catalysed by XTP/dITP diphosphohydrolase: rdgB.
* ITP <=> IDP. ATP + IDP <=> ADP + ITP (R00722, EC 2.7.4.6). Catalysed by nucleoside-diphosphate kinase: ndk.
* Ethanol <=> Acetaldehyde. Ethanol + NAD+ <=> Acetaldehyde + NADH + H+ (R00754, EC 1.1.1.1). Catalysed by alcohol dehydrogenase, propanol-preferring: KG111_07885, KG111_14640.
* Dolichyl phosphate D-mannose <=> GDP-mannose + Dolichyl phosphate. GDP-mannose + Dolichyl phosphate <=> GDP + Dolichyl phosphate D-mannose (R01009, EC 2.4.1.83). Catalysed by dolichol-phosphate mannosyltransferase: KG111_09365.
* Butanal <=> Butanoyl-CoA. Butanal + CoA + NAD+ <=> Butanoyl-CoA + NADH + H+ (R01172, EC 1.2.1.10). Catalysed by acetaldehyde dehydrogenase: KG111_01310, KG111_08280.
* O-Acetyl-L-homoserine <=> L-Homocysteine. O-Acetyl-L-homoserine + Hydrogen sulfide <=> L-Homocysteine + Acetate (R01287, EC 2.5.1.49). Catalysed by O-acetylhomoserine (thiol)-lyase: KG111_06720.
* D-Xylose <=> D-Xylulose (R01432, EC 5.3.1.5). Catalysed by xylose isomerase: xylA.
* Cob(I)alamin <=> Cobamide coenzyme. ATP + Cob(I)alamin <=> Triphosphate + Cobamide coenzyme (R01492, EC 2.5.1.17). Catalysed by cob(I)alamin adenosyltransferase: KG111_11480.
* Pyridoxal <=> Pyridoxamine. Pyridoxamine + H2O + Oxygen <=> Pyridoxal + Ammonia + Hydrogen peroxide (R01710, EC 1.4.3.5). Catalysed by pyridoxamine 5'-phosphate oxidase: pdxH.
* Pyridoxal <=> Pyridoxine. Pyridoxine + Oxygen <=> Pyridoxal + Hydrogen peroxide (R01711, EC 1.4.3.5). Catalysed by pyridoxamine 5'-phosphate oxidase: pdxH.
* (R)-S-Lactoylglutathione <=> (R)-Lactate. (R)-S-Lactoylglutathione + H2O <=> Glutathione + (R)-Lactate (R01736, EC 3.1.2.6). Catalysed by hydroxyacylglutathione hydrolase: KG111_07990.
* O-Acetyl-L-homoserine <=> L-Homoserine. Acetyl-CoA + L-Homoserine <=> CoA + O-Acetyl-L-homoserine (R01776, EC 2.3.1.31). Catalysed by homoserine O-acetyltransferase/O-succinyltransferase: KG111_05470.
* O-Acetyl-L-homoserine <=> L-Homocysteine. O-Acetyl-L-homoserine + Thiosulfate + Thioredoxin + H+ <=> L-Homocysteine + Sulfite + Thioredoxin disulfide + Acetate (R02026). Catalysed by cystathionine gamma-synthase: KG111_05160, KG111_13775; O-acetylhomoserine (thiol)-lyase: KG111_06720.
* Imidazole-4-acetaldehyde <=> Imidazole-4-acetate. Imidazole-4-acetaldehyde + NAD+ + H2O <=> Imidazole-4-acetate + NADH + H+ (R04065, EC 1.2.1.3). Catalysed by aldehyde dehydrogenase (NAD+): KG111_02640, KG111_03705, KG111_14665.
* Nicotinamide-beta-riboside <=> Nicotinamide. Nicotinamide-beta-riboside + Orthophosphate <=> Nicotinamide + alpha-D-Ribose 1-phosphate (R02294, EC 2.4.2.1). Catalysed by purine-nucleoside phosphorylase: KG111_03815.
* Nicotinamide D-ribonucleotide <=> NAD+. NAD+ + H2O <=> AMP + Nicotinamide D-ribonucleotide (R00103, EC 3.6.1.22). Catalysed by NAD+ diphosphatase: nudC.
* Nicotinamide D-ribonucleotide <=> NAD+. ATP + Nicotinamide D-ribonucleotide <=> Diphosphate + NAD+ (R00137, EC 2.7.7.18). Catalysed by nicotinate-nucleotide adenylyltransferase: nadD.
* Nicotinamide D-ribonucleotide <=> Nicotinate D-ribonucleotide. Nicotinamide D-ribonucleotide + H2O <=> Nicotinate D-ribonucleotide + Ammonia (R02322, EC 3.5.1.42). Catalysed by nicotinamide-nucleotide amidase: KG111_07415.
* Deoxycytidine <=> Deoxyuridine. Deoxycytidine + H2O <=> Deoxyuridine + Ammonia (R02485, EC 3.5.4.5). Catalysed by cytidine deaminase: KG111_14300.
* Deoxyuridine <=> dUMP. ATP + Deoxyuridine <=> ADP + dUMP (R02099, EC 2.7.1.21). Catalysed by thymidine kinase: KG111_06620.
* Deoxyuridine <=> Uracil. Deoxyuridine + Orthophosphate <=> Uracil + 2-Deoxy-D-ribose 1-phosphate (R02484, EC 2.4.2.4, 2.4.2.1). Catalysed by thymidine phosphorylase: KG111_14295; purine-nucleoside phosphorylase: KG111_03815.
* beta-D-Fructose 6-phosphate <=> alpha-D-Glucose 6-phosphate. alpha-D-Glucose 6-phosphate <=> beta-D-Fructose 6-phosphate (R02740, EC 5.3.1.9). Catalysed by glucose-6-phosphate isomerase: pgi.
* 2-Deoxy-D-ribose 5-phosphate <=> D-Glyceraldehyde 3-phosphate. 2-Deoxy-D-ribose 5-phosphate <=> D-Glyceraldehyde 3-phosphate + Acetaldehyde (R01066, EC 4.1.2.4). Catalysed by deoxyribose-phosphate aldolase: deoC (KG111_03710).
* 3-Oxoacyl-[acyl-carrier protein] <=> (3R)-3-Hydroxyacyl-[acyl-carrier protein]. (3R)-3-Hydroxyacyl-[acyl-carrier protein] + NADP+ <=> 3-Oxoacyl-[acyl-carrier protein] + NADPH + H+ (R02767, EC 1.1.1.100). Catalysed by 3-oxoacyl-[acyl-carrier protein] reductase: KG111_08360, KG111_08920, fabG, KG111_10260.
* UDP-N-acetylmuramoyl-L-alanine <=> UDP-N-acetylmuramoyl-L-alanyl-D-glutamate. ATP + UDP-N-acetylmuramoyl-L-alanine + D-Glutamate <=> ADP + Orthophosphate + UDP-N-acetylmuramoyl-L-alanyl-D-glutamate (R02783, EC 6.3.2.9). Catalysed by UDP-N-acetylmuramoylalanine--D-glutamate ligase: KG111_10830.
* UDP-N-acetylmuramoyl-L-alanyl-gamma-D-glutamyl-L-lysine <=> UDPMurNAc(oyl-L-Ala-D-gamma-Glu-L-Lys-D-Ala-D-Ala). ATP + UDP-N-acetylmuramoyl-L-alanyl-gamma-D-glutamyl-L-lysine + D-Alanyl-D-alanine <=> ADP + Orthophosphate + UDPMurNAc(oyl-L-Ala-D-gamma-Glu-L-Lys-D-Ala-D-Ala) (R04573, EC 6.3.2.10). Catalysed by UDP-N-acetylmuramoyl-tripeptide--D-alanyl-D-alanine ligase: murF.
* UDPMurNAc(oyl-L-Ala-D-gamma-Glu-L-Lys-D-Ala-D-Ala) <=> MurAc(oyl-L-Ala-D-gamma-Glu-L-Lys-D-Ala-D-Ala)-diphospho-undecaprenol. UDPMurNAc(oyl-L-Ala-D-gamma-Glu-L-Lys-D-Ala-D-Ala) + di-trans,poly-cis-Undecaprenyl phosphate <=> UMP + MurAc(oyl-L-Ala-D-gamma-Glu-L-Lys-D-Ala-D-Ala)-diphospho-undecaprenol (R05629, EC 2.7.8.13). Catalysed by phospho-N-acetylmuramoyl-pentapeptide-transferase: mraY.
* MurAc(oyl-L-Ala-D-gamma-Glu-L-Lys-D-Ala-D-Ala)-diphospho-undecaprenol <=> Undecaprenyl-diphospho-N-acetylmuramoyl-(N-acetylglucosamine)-L-alanyl-gamma-D-glutamyl-L-lysyl-D-alanyl-D-alanine. MurAc(oyl-L-Ala-D-gamma-Glu-L-Lys-D-Ala-D-Ala)-diphospho-undecaprenol + UDP-N-acetyl-alpha-D-glucosamine <=> Undecaprenyl-diphospho-N-acetylmuramoyl-(N-acetylglucosamine)-L-alanyl-gamma-D-glutamyl-L-lysyl-D-alanyl-D-alanine + UDP (R05662, EC 2.4.1.227). Catalysed by UDP-N-acetylglucosamine--N-acetylmuramyl-(pentapeptide) pyrophosphoryl-undecaprenol N-acetylglucosamine transferase: murG.
* XTP <=> Xanthosine 5'-phosphate. XTP + H2O <=> Xanthosine 5'-phosphate + Diphosphate (R02720, EC 3.6.1.66). Catalysed by XTP/dITP diphosphohydrolase: rdgB.
* Pantetheine <=> Pantetheine 4'-phosphate. ATP + Pantetheine <=> ADP + Pantetheine 4'-phosphate (R02971, EC 2.7.1.33). Catalysed by type I pantothenate kinase: coaA; type III pantothenate kinase: KG111_01780.
* UDP-N-acetylmuramoyl-L-alanine <=> UDP-N-acetylmuramate. ATP + UDP-N-acetylmuramate + L-Alanine <=> ADP + Orthophosphate + UDP-N-acetylmuramoyl-L-alanine (R03193, EC 6.3.2.8). Catalysed by UDP-N-acetylmuramate--alanine ligase: KG111_10815.
* O-Acetyl-L-homoserine <=> L-Cystathionine. O-Acetyl-L-homoserine + L-Cysteine <=> L-Cystathionine + Acetate (R03217, EC 2.5.1.48). Catalysed by cystathionine gamma-synthase: KG111_05160, KG111_13775.
* 4-Trimethylammoniobutanal <=> 4-Trimethylammoniobutanoate. 4-Trimethylammoniobutanal + NAD+ + H2O <=> 4-Trimethylammoniobutanoate + NADH + H+ (R03283, EC 1.2.1.3). Catalysed by aldehyde dehydrogenase (NAD+): KG111_02640, KG111_03705, KG111_14665.
* 3-Hydroxyphenylacetate <=> 3,4-Dihydroxyphenylacetate. 3-Hydroxyphenylacetate + Oxygen + NADH + H+ <=> 3,4-Dihydroxyphenylacetate + NAD+ + H2O (R03299, EC 1.14.14.9). Catalysed by 4-hydroxyphenylacetate 3-monooxygenase: KG111_01235.
* 3-(2,3-Dihydroxyphenyl)propanoate <=> 2-Hydroxy-6-oxonona-2,4-diene-1,9-dioate. 3-(2,3-Dihydroxyphenyl)propanoate + Oxygen <=> 2-Hydroxy-6-oxonona-2,4-diene-1,9-dioate (R04376, EC 1.13.11.16). Catalysed by 2,3-dihydroxyphenylpropionate 1,2-dioxygenase: KG111_16980.
* 2-Carboxy-2,5-dihydro-5-oxofuran-2-acetate <=> 2-Oxo-2,3-dihydrofuran-5-acetate. 2-Carboxy-2,5-dihydro-5-oxofuran-2-acetate <=> 2-Oxo-2,3-dihydrofuran-5-acetate + CO2 (R03470, EC 4.1.1.44). Catalysed by 4-carboxymuconolactone decarboxylase: KG111_02655.
* Carbamate <=> Carbamoyl phosphate. ATP + Carbamate <=> ADP + Carbamoyl phosphate (R01395, EC 6.3.5.5). Catalysed by carbamoyl-phosphate synthase large subunit: carB; carbamoyl-phosphate synthase small subunit: carA.
* D-Allose 6-phosphate <=> D-Allulose 6-phosphate (R09030, EC 5.3.1.6). Catalysed by ribose 5-phosphate isomerase B: KG111_03840.
* L-Selenocysteine <=> L-Alanine + Hydrogen selenide. L-Selenocysteine + Reduced acceptor <=> Hydrogen selenide + L-Alanine + Acceptor (R03599, EC 4.4.1.16). Catalysed by cysteine desulfurase / selenocysteine lyase: KG111_08830.
* Glutaminyl-tRNA <=> L-Glutamyl-tRNA(Gln). Glutaminyl-tRNA + L-Glutamate + Orthophosphate + ADP <=> L-Glutamyl-tRNA(Gln) + L-Glutamine + ATP + H2O (R03905, EC 6.3.5.7). Catalysed by aspartyl-tRNA(Asn)/glutamyl-tRNA(Gln) amidotransferase subunit A: gatA (KG111_04450); aspartyl-tRNA(Asn)/glutamyl-tRNA(Gln) amidotransferase subunit B: gatB (KG111_04455); aspartyl-tRNA(Asn)/glutamyl-tRNA(Gln) amidotransferase subunit C: gatC (KG111_04445).
* 3-Hydroxyisovaleryl-CoA <=> 3-Methylcrotonyl-CoA. 3-Hydroxyisovaleryl-CoA <=> 3-Methylcrotonyl-CoA + H2O (R04137, EC 4.2.1.17). Catalysed by enoyl-CoA hydratase: KG111_05565, KG111_12295; 3-hydroxyacyl-CoA dehydrogenase / enoyl-CoA hydratase / 3-hydroxybutyryl-CoA epimerase: KG111_00325.
* (2S,3S)-3-Hydroxy-2-methylbutanoyl-CoA <=> 2-Methylacetoacetyl-CoA. (2S,3S)-3-Hydroxy-2-methylbutanoyl-CoA + NAD+ <=> 2-Methylacetoacetyl-CoA + NADH + H+ (R04203, EC 1.1.1.35). Catalysed by 3-hydroxyacyl-CoA dehydrogenase / enoyl-CoA hydratase / 3-hydroxybutyryl-CoA epimerase: KG111_00325.
* (2S,3S)-3-Hydroxy-2-methylbutanoyl-CoA <=> 2-Methylbut-2-enoyl-CoA. (2S,3S)-3-Hydroxy-2-methylbutanoyl-CoA <=> 2-Methylbut-2-enoyl-CoA + H2O (R04204, EC 4.2.1.17). Catalysed by enoyl-CoA hydratase: KG111_05565, KG111_12295; 3-hydroxyacyl-CoA dehydrogenase / enoyl-CoA hydratase / 3-hydroxybutyryl-CoA epimerase: KG111_00325.
* 2-Methylbut-2-enoyl-CoA <=> (S)-2-Methylbutanoyl-CoA. (S)-2-Methylbutanoyl-CoA + Acceptor <=> 2-Methylbut-2-enoyl-CoA + Reduced acceptor (R03172, EC 1.3.8.5, 1.3.8.7). Catalysed by acyl-CoA dehydrogenase: KG111_00435, KG111_06680, KG111_08530, KG111_09030, KG111_09065, KG111_11975; short-chain 2-methylacyl-CoA dehydrogenase: KG111_03930.
* 4-Hydroxyphenylethanol <=> 4-Hydroxyphenylacetaldehyde. 4-Hydroxyphenylethanol + NAD+ <=> 4-Hydroxyphenylacetaldehyde + NADH + H+ (R04304, EC 1.1.1.90). Catalysed by aryl-alcohol dehydrogenase: KG111_11220.
* 3-(3-Hydroxyphenyl)propanoic acid <=> 3-(2,3-Dihydroxyphenyl)propanoate. 3-(3-Hydroxyphenyl)propanoic acid + Oxygen + NADH + H+ <=> 3-(2,3-Dihydroxyphenyl)propanoate + H2O + NAD+ (R06786, EC 1.14.13.127). Catalysed by 3-(3-hydroxy-phenyl)propionate hydroxylase: KG111_16985.
* Phenylpropanoate <=> cis-3-(Carboxy-ethyl)-3,5-cyclo-hexadiene-1,2-diol. Phenylpropanoate + Oxygen + NADH + H+ <=> cis-3-(Carboxy-ethyl)-3,5-cyclo-hexadiene-1,2-diol + NAD+ (R06782, EC 1.14.12.19). Catalysed by 3-phenylpropionate/trans-cinnamate dioxygenase ferredoxin component: KG111_08820.
* 5-Hydroxyindoleacetaldehyde <=> 5-Hydroxyindoleacetate. 5-Hydroxyindoleacetaldehyde + NAD+ + H2O <=> 5-Hydroxyindoleacetate + H+ + NADH (R04903, EC 1.2.1.3). Catalysed by aldehyde dehydrogenase (NAD+): KG111_02640, KG111_03705, KG111_14665.
* L-Selenocysteine <=> L-Selenocystathionine. O-Phosphorylhomoserine + L-Selenocysteine <=> L-Selenocystathionine + Orthophosphate (R04944, EC 2.5.1.48). Catalysed by cystathionine gamma-synthase: KG111_05160, KG111_13775.
* Selenohomocysteine <=> L-Selenomethionine. Selenohomocysteine + 5-Methyltetrahydropteroyltri-L-glutamate <=> L-Selenomethionine + Tetrahydropteroyltri-L-glutamate (R09365, EC 2.1.1.13). Catalysed by 5-methyltetrahydrofolate--homocysteine methyltransferase: metH.
* L-Selenomethionine <=> Selenomethionyl-tRNA(Met). ATP + L-Selenomethionine + tRNA(Met) <=> AMP + Diphosphate + Selenomethionyl-tRNA(Met) (R04773, EC 6.1.1.10). Catalysed by methionyl-tRNA synthetase: KG111_12850.
* L-Selenocysteine <=> L-Selenocystathionine. O-Succinyl-L-homoserine + L-Selenocysteine <=> L-Selenocystathionine + Succinate (R04946, EC 2.5.1.48). Catalysed by cystathionine gamma-synthase: KG111_05160, KG111_13775.
* trans-3-Chloroacrylic acid <=> trans-3-Chloroallyl aldehyde. trans-3-Chloroallyl aldehyde + H2O <=> trans-3-Chloroacrylic acid + 2 H+ (R05237, EC 1.2.1.3). Catalysed by aldehyde dehydrogenase (NAD+): KG111_02640, KG111_03705, KG111_14665.
* trans-3-Chloroallyl aldehyde <=> trans-3-Chloro-2-propene-1-ol. trans-3-Chloro-2-propene-1-ol + NAD+ <=> trans-3-Chloroallyl aldehyde + NADH + H+ (R05233, EC 1.1.1.1). Catalysed by alcohol dehydrogenase, propanol-preferring: KG111_07885, KG111_14640.
* cis-3-Chloroacrylic acid <=> cis-3-Chloroallyl aldehyde. cis-3-Chloroallyl aldehyde + H2O <=> cis-3-Chloroacrylic acid + 2 H+ (R05238, EC 1.2.1.3). Catalysed by aldehyde dehydrogenase (NAD+): KG111_02640, KG111_03705, KG111_14665.
* cis-3-Chloroallyl aldehyde <=> cis-3-Chloro-2-propene-1-ol. cis-3-Chloro-2-propene-1-ol + NAD+ <=> cis-3-Chloroallyl aldehyde + NADH + H+ (R05234, EC 1.1.1.1). Catalysed by alcohol dehydrogenase, propanol-preferring: KG111_07885, KG111_14640.
* Chloroacetic acid <=> Chloroacetaldehyde. Chloroacetaldehyde + NAD+ + H2O <=> Chloroacetic acid + NADH + H+ (R05286, EC 1.2.1.3). Catalysed by aldehyde dehydrogenase (NAD+): KG111_02640, KG111_03705, KG111_14665.
* Phenanthrene-3,4-diol <=> 2-Hydroxy-2H-benzo[h]chromene-2-carboxylate. Phenanthrene-3,4-diol + Oxygen <=> 2-Hydroxy-2H-benzo[h]chromene-2-carboxylate (R05650, EC 1.13.11.-). Catalysed by extradiol dioxygenase: KG111_05660, KG111_05700.
* L-Allothreonine <=> Glycine. L-Allothreonine <=> Glycine + Acetaldehyde (R06171, EC 4.1.2.48). Catalysed by threonine aldolase: KG111_10960.
* Linamarin <=> Acetone cyanohydrin. Linamarin + H2O <=> Acetone cyanohydrin + beta-D-Glucose (R10040, EC 3.2.1.21). Catalysed by beta-glucosidase: KG111_09755; beta-glucosidase: KG111_15465, KG111_17465, KG111_17470.
* Propan-2-ol <=> Acetone. Propan-2-ol + NAD+ <=> Acetone + NADH + H+ (R10703, EC 1.1.1.-). Catalysed by alcohol dehydrogenase: KG111_07250.
* (S)-2-Aminobutanoate <=> 2-Oxobutanoate. (S)-2-Aminobutanoate + 2-Oxoglutarate <=> 2-Oxobutanoate + L-Glutamate (R10991, EC 2.6.1.42). Catalysed by branched-chain amino acid aminotransferase: KG111_04690, KG111_07630.
* Bilirubin <=> Biliverdin. Bilirubin + Oxidised coenzyme F420-(gamma-Glu)n <=> Biliverdin + Reduced coenzyme F420-(gamma-Glu)n (R12481, EC 1.3.98.-). Catalysed by F420H(2)-dependent biliverdin reductase: KG111_00620.
* Daidzin <=> Daidzein. Daidzin + H2O <=> Daidzein + beta-D-Glucose (R13051, EC 3.2.1.21). Catalysed by beta-glucosidase: KG111_09755; beta-glucosidase: KG111_15465, KG111_17465, KG111_17470.
* Acyl-[acyl-carrier protein] + Malonyl-[acyl-carrier protein] <=> 3-Oxoacyl-[acyl-carrier protein] + CO2 + Acyl-carrier protein (R02768, EC 2.3.1.179). Catalysed by 3-oxoacyl-[acyl-carrier-protein] synthase II: KG111_06175.

## Other genes on the map
* KG111_13295: fatty acid desaturase [K00507; EC 1.14.19.1]
* KG111_16240: nuclear transport factor 2 family protein [K01822; EC 5.3.3.1]
* KG111_16625: nuclear transport factor 2 family protein [K01822; EC 5.3.3.1]
* atpB (KG111_11530): F0F1 ATP synthase subunit A [K02108]
* KG111_11520: F0F1 ATP synthase subunit B [K02109]
* atpE (KG111_11525): ATP synthase F0 subunit C [K02110]
* atpA (KG111_11510): F0F1 ATP synthase subunit alpha [K02111; EC 7.1.2.2, 7.2.2.1]
* atpD (KG111_11500): F0F1 ATP synthase subunit beta [K02112; EC 7.1.2.2, 7.2.2.1]
* KG111_11515: F0F1 ATP synthase subunit delta [K02113]
* KG111_11495: F0F1 ATP synthase subunit epsilon [K02114]
* KG111_11505: F0F1 ATP synthase subunit gamma [K02115]
* ctaD (KG111_11185): cytochrome c oxidase subunit I [K02274; EC 7.1.1.9]
* coxB (KG111_11190): cytochrome c oxidase subunit II [K02275; EC 7.1.1.9]
* KG111_11150: heme-copper oxidase subunit III [K02276; EC 7.1.1.9]
* KG111_10850: penicillin-binding protein 2 [K03587; EC 3.4.16.4]
* KG111_16000: NAD(P)/FAD-dependent oxidoreductase [K03885; EC 1.6.5.9]
* KG111_11155: c-type cytochrome [K03889; EC 7.1.1.8]
* KG111_11160: Rieske (2Fe-2S) protein [K03890; EC 7.1.1.8]
* KG111_11165: ubiquinol-cytochrome c reductase cytochrome b subunit [K03891; EC 7.1.1.8]
* KG111_00155: penicillin-binding protein 2 [K05364]
* mrdA (KG111_04315): penicillin-binding protein 2 [K05515; EC 3.4.16.4]
* dacB (KG111_01645): D-alanyl-D-alanine carboxypeptidase/D-alanyl-D-alanine-endopeptidase [K07259; EC 3.4.16.4, 3.4.21.-]
* KG111_11665: acyl-CoA desaturase [K22769; EC 1.14.19.-]
* KG111_16505: acyl-CoA desaturase [K22769; EC 1.14.19.-]
* KG111_08510: ferredoxin reductase [K22770]
* KG111_11670: iron-sulfur cluster-binding domain-containing protein [K22770]
* KG111_16500: ferredoxin reductase [K22770]
* KG111_11180: cytochrome c oxidase subunit 4 [K27109; EC 7.1.1.9]

## Modules complete in this genome
* Valine/isoleucine biosynthesis, pyruvate => valine / 2-oxobutanoate => isoleucine (M00019)
* Serine biosynthesis, glycerate-3P => serine (M00020)
* GABA (gamma-Aminobutyrate) shunt (M00027)
* C10-C20 isoprenoid biosynthesis, bacteria (M00364)
* C10-C20 isoprenoid biosynthesis, archaea (M00365)
* Histidine biosynthesis, PRPP => histidine (M00026)
* Ornithine biosynthesis, glutamate => ornithine (M00028)
* Methionine degradation (M00035)
* De novo purine biosynthesis, PRPP + glutamine => IMP (M00048)
* Adenine ribonucleotide biosynthesis, IMP => ADP,ATP (M00049)
* Guanine ribonucleotide biosynthesis, IMP => GDP,GTP (M00050)
* Pyrimidine ribonucleotide biosynthesis, UMP => UDP/UTP,CDP/CTP (M00052)
* beta-Oxidation, acyl-CoA synthesis (M00086)
* NADH:quinone oxidoreductase, prokaryotes (M00144)
* Citrate cycle, first carbon oxidation, oxaloacetate => 2-oxoglutarate (M00010)
* Citrate cycle, second carbon oxidation, 2-oxoglutarate => oxaloacetate (M00011)
* Glycolysis, core module involving three-carbon compounds (M00002)
* Gluconeogenesis, oxaloacetate => fructose-6P (M00003)
* Pentose phosphate pathway (Pentose phosphate cycle) (M00004)
* PRPP biosynthesis, ribose-5P => PRPP (M00005)
* Pentose phosphate pathway, oxidative phase, glucose-6P => ribulose-5P (M00006)
* Glycolysis (Embden-Meyerhof pathway), glucose => pyruvate (M00001)
* NAD biosynthesis, aspartate => quinolinate => NAD (M00115)
* Pentose phosphate pathway, non-oxidative phase, fructose-6P => ribose-5P (M00007)
* Citrate cycle (TCA cycle, Krebs cycle) (M00009)
* Proline biosynthesis, glutamate => proline (M00015)
* Lysine biosynthesis, succinyl-DAP pathway, aspartate => lysine (M00016)
* Threonine biosynthesis, aspartate => homoserine => threonine (M00018)
* Coenzyme A biosynthesis, pantothenate => CoA (M00120)
* C5 isoprenoid biosynthesis, non-mevalonate pathway (M00096)
* Propanoyl-CoA metabolism, propanoyl-CoA => succinyl-CoA (M00741)
* Trans-cinnamate degradation, trans-cinnamate => acetyl-CoA (M00545)
* Cytochrome bc1 complex respiratory unit (M00151)
* Cytochrome c oxidase, prokaryotes (M00155)
* Glycine cleavage system (M00621)
* Isoleucine biosynthesis, threonine => 2-oxobutanoate => isoleucine (M00570)
* F-type ATPase, prokaryotes and chloroplasts (M00157)
* Leucine biosynthesis, 2-oxoisovalerate => 2-oxoisocaproate (M00432)
* Fatty acid biosynthesis, initiation (M00082)
* Pyruvate oxidation, pyruvate => acetyl-CoA (M00307)
* beta-Oxidation (M00087)
* Arginine biosynthesis, ornithine => arginine (M00844)
* Siroheme biosynthesis, glutamyl-tRNA => siroheme (M00846)
* dTDP-L-Rha biosynthesis, Glc-1P => dTDP-L-Rha (M00793)
* Lipoic acid biosynthesis, plants and bacteria, octanoyl-ACP => dihydrolipoyl-E2/H (M00881)
* Heme biosynthesis, bacteria, glutamyl-tRNA => coproporphyrin III => heme (M00926)
* UDP-GlcNAc biosynthesis, prokaryotes, Fru-6P => UDP-GlcNAc (M00909)
* Pyridoxal phosphate biosynthesis, R5P + glyceraldehyde-3P + glutamine => pyridoxal-P (M00916)
* UDP-MurNAc biosynthesis, Fru-6P => UDP-MurNAc (M00995)
* UDP-Galf biosynthesis, UDP-Glc => UDP-Galf (M01004)
* GDP-Man biosynthesis, Fru-6P => GDP-Man (M01000)
